Fatty acid metabolism - Geospiza fortis (medium ground-finch) (part 1 of 2)
KEGG pathway gfr01212
Organism: Geospiza fortis (medium ground-finch) (Eukaryotes > Animals > Birds > Passeriformes)
The steps and any description are KEGG's general ones. This genome's genes are matched to them by orthology.
Class: Pathway map

## Fatty acid biosynthesis, elongation (module M00083, complete in this genome)
1) Acetyl-[acyl-carrier protein] + Malonyl-[acyl-carrier protein] => Acetoacetyl-[acp]. Acetyl-[acyl-carrier protein] + Malonyl-[acyl-carrier protein] <=> Acetoacetyl-[acp] + CO2 + Acyl-carrier protein (R04355, EC 2.3.1.179, 2.3.1.85). Catalysed by fatty acid synthase, animal type: FASN (102043163); 3-oxoacyl-[acyl-carrier-protein] synthase II: OXSM (102037550).
2) Acetoacetyl-[acp] => (3R)-3-Hydroxybutanoyl-[acyl-carrier protein]. (3R)-3-Hydroxybutanoyl-[acyl-carrier protein] + NADP+ <=> Acetoacetyl-[acp] + NADPH + H+ (R04533, EC 2.3.1.85, 1.1.1.-). Catalysed by fatty acid synthase, animal type: FASN; carbonyl reductase 4 / 3-oxoacyl-[acyl-carrier protein] reductase beta subunit: CBR4 (102039682).
3) (3R)-3-Hydroxybutanoyl-[acyl-carrier protein] => But-2-enoyl-[acyl-carrier protein]. (3R)-3-Hydroxybutanoyl-[acyl-carrier protein] <=> But-2-enoyl-[acyl-carrier protein] + H2O (R04428, EC 2.3.1.85). Catalysed by fatty acid synthase, animal type: FASN.
4) But-2-enoyl-[acyl-carrier protein] => Butyryl-[acp]. Butyryl-[acp] + NADP+ <=> But-2-enoyl-[acyl-carrier protein] + NADPH + H+ (R04430, EC 2.3.1.85, 1.3.1.-). Catalysed by fatty acid synthase, animal type: FASN; mitochondrial enoyl-[acyl-carrier protein] reductase / trans-2-enoyl-CoA reductase: MECR (102036101).
5) Butyryl-[acp] + Malonyl-[acyl-carrier protein] => 3-Oxohexanoyl-[acp]. Butyryl-[acp] + Malonyl-[acyl-carrier protein] <=> 3-Oxohexanoyl-[acp] + CO2 + Acyl-carrier protein (R04952, EC 2.3.1.179, 2.3.1.85). Catalysed by fatty acid synthase, animal type: FASN; 3-oxoacyl-[acyl-carrier-protein] synthase II: OXSM.
6) 3-Oxohexanoyl-[acp] => (3R)-3-Hydroxyhexanoyl-[acyl-carrier protein]. (3R)-3-Hydroxyhexanoyl-[acyl-carrier protein] + NADP+ <=> 3-Oxohexanoyl-[acp] + NADPH + H+ (R04953, EC 2.3.1.85, 1.1.1.-). Catalysed by fatty acid synthase, animal type: FASN; carbonyl reductase 4 / 3-oxoacyl-[acyl-carrier protein] reductase beta subunit: CBR4.
7) (3R)-3-Hydroxyhexanoyl-[acyl-carrier protein] => trans-Hex-2-enoyl-[acp]. (3R)-3-Hydroxyhexanoyl-[acyl-carrier protein] <=> trans-Hex-2-enoyl-[acp] + H2O (R04954, EC 2.3.1.85). Catalysed by fatty acid synthase, animal type: FASN.
8) trans-Hex-2-enoyl-[acp] => Hexanoyl-[acp]. Hexanoyl-[acp] + NADP+ <=> trans-Hex-2-enoyl-[acp] + NADPH + H+ (R04956, EC 2.3.1.85, 1.3.1.-). Catalysed by fatty acid synthase, animal type: FASN; mitochondrial enoyl-[acyl-carrier protein] reductase / trans-2-enoyl-CoA reductase: MECR.
9) Hexanoyl-[acp] + Malonyl-[acyl-carrier protein] => 3-Oxooctanoyl-[acp]. Hexanoyl-[acp] + Malonyl-[acyl-carrier protein] <=> 3-Oxooctanoyl-[acp] + CO2 + Acyl-carrier protein (R04957, EC 2.3.1.179, 2.3.1.85). Catalysed by fatty acid synthase, animal type: FASN; 3-oxoacyl-[acyl-carrier-protein] synthase II: OXSM.
10) 3-Oxooctanoyl-[acp] => (3R)-3-Hydroxyoctanoyl-[acyl-carrier protein]. (3R)-3-Hydroxyoctanoyl-[acyl-carrier protein] + NADP+ <=> 3-Oxooctanoyl-[acp] + NADPH + H+ (R04536, EC 2.3.1.85, 1.1.1.-). Catalysed by fatty acid synthase, animal type: FASN; carbonyl reductase 4 / 3-oxoacyl-[acyl-carrier protein] reductase beta subunit: CBR4.
11) (3R)-3-Hydroxyoctanoyl-[acyl-carrier protein] => trans-Oct-2-enoyl-[acp]. (3R)-3-Hydroxyoctanoyl-[acyl-carrier protein] <=> trans-Oct-2-enoyl-[acp] + H2O (R04537, EC 2.3.1.85). Catalysed by fatty acid synthase, animal type: FASN.
12) trans-Oct-2-enoyl-[acp] => Octanoyl-[acp]. Octanoyl-[acp] + NADP+ <=> trans-Oct-2-enoyl-[acp] + NADPH + H+ (R04959, EC 2.3.1.85, 1.3.1.-). Catalysed by fatty acid synthase, animal type: FASN; mitochondrial enoyl-[acyl-carrier protein] reductase / trans-2-enoyl-CoA reductase: MECR.
13) Octanoyl-[acp] + Malonyl-[acyl-carrier protein] => 3-Oxodecanoyl-[acp]. Octanoyl-[acp] + Malonyl-[acyl-carrier protein] <=> 3-Oxodecanoyl-[acp] + CO2 + Acyl-carrier protein (R04960, EC 2.3.1.179, 2.3.1.85). Catalysed by fatty acid synthase, animal type: FASN; 3-oxoacyl-[acyl-carrier-protein] synthase II: OXSM.
14) 3-Oxodecanoyl-[acp] => (3R)-3-Hydroxydecanoyl-[acyl-carrier protein]. (3R)-3-Hydroxydecanoyl-[acyl-carrier protein] + NADP+ <=> 3-Oxodecanoyl-[acp] + NADPH (R04534, EC 2.3.1.85, 1.1.1.-). Catalysed by fatty acid synthase, animal type: FASN; carbonyl reductase 4 / 3-oxoacyl-[acyl-carrier protein] reductase beta subunit: CBR4.
15) (3R)-3-Hydroxydecanoyl-[acyl-carrier protein] => trans-Dec-2-enoyl-[acp]. (3R)-3-Hydroxydecanoyl-[acyl-carrier protein] <=> trans-Dec-2-enoyl-[acp] + H2O (R04535, EC 2.3.1.85). Catalysed by fatty acid synthase, animal type: FASN.
16) trans-Dec-2-enoyl-[acp] => Decanoyl-[acp]. Decanoyl-[acp] + NADP+ <=> trans-Dec-2-enoyl-[acp] + NADPH + H+ (R04962, EC 2.3.1.85, 1.3.1.-). Catalysed by fatty acid synthase, animal type: FASN; mitochondrial enoyl-[acyl-carrier protein] reductase / trans-2-enoyl-CoA reductase: MECR.
17) Decanoyl-[acp] + Malonyl-[acyl-carrier protein] => 3-Oxododecanoyl-[acp]. Decanoyl-[acp] + Malonyl-[acyl-carrier protein] <=> 3-Oxododecanoyl-[acp] + CO2 + Acyl-carrier protein (R04963, EC 2.3.1.179, 2.3.1.85). Catalysed by fatty acid synthase, animal type: FASN; 3-oxoacyl-[acyl-carrier-protein] synthase II: OXSM.
18) 3-Oxododecanoyl-[acp] => (3R)-3-Hydroxydodecanoyl-[acyl-carrier protein]. (3R)-3-Hydroxydodecanoyl-[acyl-carrier protein] + NADP+ <=> 3-Oxododecanoyl-[acp] + NADPH + H+ (R04964, EC 2.3.1.85, 1.1.1.-). Catalysed by fatty acid synthase, animal type: FASN; carbonyl reductase 4 / 3-oxoacyl-[acyl-carrier protein] reductase beta subunit: CBR4.
19) (3R)-3-Hydroxydodecanoyl-[acyl-carrier protein] => trans-Dodec-2-enoyl-[acp]. (3R)-3-Hydroxydodecanoyl-[acyl-carrier protein] <=> trans-Dodec-2-enoyl-[acp] + H2O (R04965, EC 2.3.1.85). Catalysed by fatty acid synthase, animal type: FASN.
20) trans-Dodec-2-enoyl-[acp] => Dodecanoyl-[acyl-carrier protein]. Dodecanoyl-[acyl-carrier protein] + NADP+ <=> trans-Dodec-2-enoyl-[acp] + NADPH + H+ (R04725, EC 2.3.1.85, 1.3.1.-). Catalysed by fatty acid synthase, animal type: FASN; mitochondrial enoyl-[acyl-carrier protein] reductase / trans-2-enoyl-CoA reductase: MECR.
21) Dodecanoyl-[acyl-carrier protein] + Malonyl-[acyl-carrier protein] => 3-Oxotetradecanoyl-[acp]. Dodecanoyl-[acyl-carrier protein] + Malonyl-[acyl-carrier protein] <=> 3-Oxotetradecanoyl-[acp] + CO2 + Acyl-carrier protein (R04726, EC 2.3.1.179, 2.3.1.85). Catalysed by fatty acid synthase, animal type: FASN; 3-oxoacyl-[acyl-carrier-protein] synthase II: OXSM.
22) 3-Oxotetradecanoyl-[acp] => (3R)-3-Hydroxytetradecanoyl-[acyl-carrier protein]. (3R)-3-Hydroxytetradecanoyl-[acyl-carrier protein] + NADP+ <=> 3-Oxotetradecanoyl-[acp] + NADPH + H+ (R04566, EC 2.3.1.85, 1.1.1.-). Catalysed by fatty acid synthase, animal type: FASN; carbonyl reductase 4 / 3-oxoacyl-[acyl-carrier protein] reductase beta subunit: CBR4.
23) (3R)-3-Hydroxytetradecanoyl-[acyl-carrier protein] => trans-Tetradec-2-enoyl-[acp]. (3R)-3-Hydroxytetradecanoyl-[acyl-carrier protein] <=> trans-Tetradec-2-enoyl-[acp] + H2O (R04568, EC 2.3.1.85). Catalysed by fatty acid synthase, animal type: FASN.
24) trans-Tetradec-2-enoyl-[acp] => Tetradecanoyl-[acp]. Tetradecanoyl-[acp] + NADP+ <=> trans-Tetradec-2-enoyl-[acp] + NADPH + H+ (R04967, EC 2.3.1.85, 1.3.1.-). Catalysed by fatty acid synthase, animal type: FASN; mitochondrial enoyl-[acyl-carrier protein] reductase / trans-2-enoyl-CoA reductase: MECR.
25) Tetradecanoyl-[acp] + Malonyl-[acyl-carrier protein] => 3-Oxohexadecanoyl-[acp]. Tetradecanoyl-[acp] + Malonyl-[acyl-carrier protein] <=> 3-Oxohexadecanoyl-[acp] + CO2 + Acyl-carrier protein (R04968, EC 2.3.1.179, 2.3.1.85). Catalysed by fatty acid synthase, animal type: FASN; 3-oxoacyl-[acyl-carrier-protein] synthase II: OXSM.
26) 3-Oxohexadecanoyl-[acp] => (3R)-3-Hydroxypalmitoyl-[acyl-carrier protein]. (3R)-3-Hydroxypalmitoyl-[acyl-carrier protein] + NADP+ <=> 3-Oxohexadecanoyl-[acp] + NADPH + H+ (R04543, EC 2.3.1.85, 1.1.1.-). Catalysed by fatty acid synthase, animal type: FASN; carbonyl reductase 4 / 3-oxoacyl-[acyl-carrier protein] reductase beta subunit: CBR4.
27) (3R)-3-Hydroxypalmitoyl-[acyl-carrier protein] => trans-Hexadec-2-enoyl-[acp]. (3R)-3-Hydroxypalmitoyl-[acyl-carrier protein] <=> trans-Hexadec-2-enoyl-[acp] + H2O (R04544, EC 2.3.1.85). Catalysed by fatty acid synthase, animal type: FASN.
28) trans-Hexadec-2-enoyl-[acp] => Hexadecanoyl-[acp]. Hexadecanoyl-[acp] + NADP+ <=> trans-Hexadec-2-enoyl-[acp] + NADPH + H+ (R04970, EC 2.3.1.85, 1.3.1.-). Catalysed by fatty acid synthase, animal type: FASN; mitochondrial enoyl-[acyl-carrier protein] reductase / trans-2-enoyl-CoA reductase: MECR.

## beta-Oxidation (module M00087, complete in this genome)
1) Palmitoyl-CoA => trans-Hexadec-2-enoyl-CoA. Palmitoyl-CoA + FAD <=> trans-Hexadec-2-enoyl-CoA + FADH2 (R01279, EC 1.3.3.6, 1.3.8.7, 1.3.8.8). Catalysed by acyl-CoA oxidase: ACOX3 (102037832), ACOX1 (102045190); acyl-CoA dehydrogenase: ACADM (102036158); long-chain-acyl-CoA dehydrogenase: ACADL (102044703).
2) trans-Hexadec-2-enoyl-CoA <=> (S)-3-Hydroxyhexadecanoyl-CoA. (S)-3-Hydroxyhexadecanoyl-CoA <=> trans-Hexadec-2-enoyl-CoA + H2O (R04738, EC 4.2.1.17). Catalysed by enoyl-CoA hydratase: ECHS1 (102041591); enoyl-CoA hydratase / 3-hydroxyacyl-CoA dehydrogenase / 3,2-trans-enoyl-CoA isomerase: EHHADH (102040622); enoyl-CoA hydratase / long-chain 3-hydroxyacyl-CoA dehydrogenase: HADHA (102032411).
3) (S)-3-Hydroxyhexadecanoyl-CoA <=> 3-Oxopalmitoyl-CoA. (S)-3-Hydroxyhexadecanoyl-CoA + NAD+ <=> 3-Oxopalmitoyl-CoA + NADH + H+ (R04737, EC 1.1.1.211, 1.1.1.35). Catalysed by 3-hydroxyacyl-CoA dehydrogenase: HADH (102035108); enoyl-CoA hydratase / 3-hydroxyacyl-CoA dehydrogenase / 3,2-trans-enoyl-CoA isomerase: EHHADH; enoyl-CoA hydratase / long-chain 3-hydroxyacyl-CoA dehydrogenase: HADHA.
4) 3-Oxopalmitoyl-CoA <=> Tetradecanoyl-CoA + Acetyl-CoA. Tetradecanoyl-CoA + Acetyl-CoA <=> CoA + 3-Oxopalmitoyl-CoA (R03991, EC 2.3.1.16). Catalysed by acetyl-CoA acyltransferase 2: ACAA2 (102031671); acetyl-CoA acyltransferase: HADHB (102031582); acetyl-CoA acyltransferase 1: ACAA1 (102044074).
5) Tetradecanoyl-CoA => trans-Tetradec-2-enoyl-CoA. Tetradecanoyl-CoA + FAD <=> trans-Tetradec-2-enoyl-CoA + FADH2 (R03990, EC 1.3.3.6, 1.3.8.7, 1.3.8.8). Catalysed by acyl-CoA oxidase: ACOX3, ACOX1; acyl-CoA dehydrogenase: ACADM; long-chain-acyl-CoA dehydrogenase: ACADL.
6) trans-Tetradec-2-enoyl-CoA <=> (S)-3-Hydroxytetradecanoyl-CoA. (S)-3-Hydroxytetradecanoyl-CoA <=> trans-Tetradec-2-enoyl-CoA + H2O (R04740, EC 4.2.1.17). Catalysed by enoyl-CoA hydratase: ECHS1; enoyl-CoA hydratase / 3-hydroxyacyl-CoA dehydrogenase / 3,2-trans-enoyl-CoA isomerase: EHHADH; enoyl-CoA hydratase / long-chain 3-hydroxyacyl-CoA dehydrogenase: HADHA.
7) (S)-3-Hydroxytetradecanoyl-CoA <=> 3-Oxotetradecanoyl-CoA. (S)-3-Hydroxytetradecanoyl-CoA + NAD+ <=> 3-Oxotetradecanoyl-CoA + NADH (R04739, EC 1.1.1.211, 1.1.1.35). Catalysed by 3-hydroxyacyl-CoA dehydrogenase: HADH; enoyl-CoA hydratase / 3-hydroxyacyl-CoA dehydrogenase / 3,2-trans-enoyl-CoA isomerase: EHHADH; enoyl-CoA hydratase / long-chain 3-hydroxyacyl-CoA dehydrogenase: HADHA.
8) 3-Oxotetradecanoyl-CoA <=> Lauroyl-CoA + Acetyl-CoA. Lauroyl-CoA + Acetyl-CoA <=> CoA + 3-Oxotetradecanoyl-CoA (R03858, EC 2.3.1.16). Catalysed by acetyl-CoA acyltransferase 2: ACAA2; acetyl-CoA acyltransferase: HADHB; acetyl-CoA acyltransferase 1: ACAA1.
9) Lauroyl-CoA => 2-trans-Dodecenoyl-CoA. Lauroyl-CoA + FAD <=> 2-trans-Dodecenoyl-CoA + FADH2 (R03857, EC 1.3.3.6, 1.3.8.7, 1.3.8.8). Catalysed by acyl-CoA oxidase: ACOX3, ACOX1; acyl-CoA dehydrogenase: ACADM; long-chain-acyl-CoA dehydrogenase: ACADL.
10) 2-trans-Dodecenoyl-CoA <=> (S)-3-Hydroxydodecanoyl-CoA. (S)-3-Hydroxydodecanoyl-CoA <=> 2-trans-Dodecenoyl-CoA + H2O (R04170, EC 4.2.1.17). Catalysed by enoyl-CoA hydratase: ECHS1; enoyl-CoA hydratase / 3-hydroxyacyl-CoA dehydrogenase / 3,2-trans-enoyl-CoA isomerase: EHHADH; enoyl-CoA hydratase / long-chain 3-hydroxyacyl-CoA dehydrogenase: HADHA.
11) (S)-3-Hydroxydodecanoyl-CoA <=> 3-Oxododecanoyl-CoA. (S)-3-Hydroxydodecanoyl-CoA + NAD+ <=> 3-Oxododecanoyl-CoA + NADH + H+ (R04741, EC 1.1.1.211, 1.1.1.35). Catalysed by 3-hydroxyacyl-CoA dehydrogenase: HADH; enoyl-CoA hydratase / 3-hydroxyacyl-CoA dehydrogenase / 3,2-trans-enoyl-CoA isomerase: EHHADH; enoyl-CoA hydratase / long-chain 3-hydroxyacyl-CoA dehydrogenase: HADHA.
12) 3-Oxododecanoyl-CoA <=> Decanoyl-CoA + Acetyl-CoA. Decanoyl-CoA + Acetyl-CoA <=> CoA + 3-Oxododecanoyl-CoA (R04742, EC 2.3.1.16). Catalysed by acetyl-CoA acyltransferase 2: ACAA2; acetyl-CoA acyltransferase: HADHB; acetyl-CoA acyltransferase 1: ACAA1.
13) Decanoyl-CoA => trans-Dec-2-enoyl-CoA. Decanoyl-CoA + FAD <=> trans-Dec-2-enoyl-CoA + FADH2 (R04754, EC 1.3.3.6, 1.3.8.7, 1.3.8.8). Catalysed by acyl-CoA oxidase: ACOX3, ACOX1; acyl-CoA dehydrogenase: ACADM; long-chain-acyl-CoA dehydrogenase: ACADL.
14) trans-Dec-2-enoyl-CoA <=> (S)-Hydroxydecanoyl-CoA. (S)-Hydroxydecanoyl-CoA <=> trans-Dec-2-enoyl-CoA + H2O (R04744, EC 4.2.1.17). Catalysed by enoyl-CoA hydratase: ECHS1; enoyl-CoA hydratase / 3-hydroxyacyl-CoA dehydrogenase / 3,2-trans-enoyl-CoA isomerase: EHHADH; enoyl-CoA hydratase / long-chain 3-hydroxyacyl-CoA dehydrogenase: HADHA.
15) (S)-Hydroxydecanoyl-CoA <=> 3-Oxodecanoyl-CoA. (S)-Hydroxydecanoyl-CoA + NAD+ <=> 3-Oxodecanoyl-CoA + NADH + H+ (R04743, EC 1.1.1.211, 1.1.1.35). Catalysed by 3-hydroxyacyl-CoA dehydrogenase: HADH; enoyl-CoA hydratase / 3-hydroxyacyl-CoA dehydrogenase / 3,2-trans-enoyl-CoA isomerase: EHHADH; enoyl-CoA hydratase / long-chain 3-hydroxyacyl-CoA dehydrogenase: HADHA.
16) 3-Oxodecanoyl-CoA <=> Octanoyl-CoA + Acetyl-CoA. Octanoyl-CoA + Acetyl-CoA <=> CoA + 3-Oxodecanoyl-CoA (R03778, EC 2.3.1.16). Catalysed by acetyl-CoA acyltransferase 2: ACAA2; acetyl-CoA acyltransferase: HADHB; acetyl-CoA acyltransferase 1: ACAA1.
17) Octanoyl-CoA => trans-Oct-2-enoyl-CoA. Octanoyl-CoA + FAD <=> trans-Oct-2-enoyl-CoA + FADH2 (R03777, EC 1.3.3.6, 1.3.8.7, 1.3.8.8). Catalysed by acyl-CoA oxidase: ACOX3, ACOX1; acyl-CoA dehydrogenase: ACADM; long-chain-acyl-CoA dehydrogenase: ACADL.
18) trans-Oct-2-enoyl-CoA <=> (S)-3-Hydroxyoctanoyl-CoA. (S)-3-Hydroxyoctanoyl-CoA <=> trans-Oct-2-enoyl-CoA + H2O (R04746, EC 4.2.1.17). Catalysed by enoyl-CoA hydratase: ECHS1; enoyl-CoA hydratase / 3-hydroxyacyl-CoA dehydrogenase / 3,2-trans-enoyl-CoA isomerase: EHHADH; enoyl-CoA hydratase / long-chain 3-hydroxyacyl-CoA dehydrogenase: HADHA.
19) (S)-3-Hydroxyoctanoyl-CoA <=> 3-Oxooctanoyl-CoA. (S)-3-Hydroxyoctanoyl-CoA + NAD+ <=> 3-Oxooctanoyl-CoA + NADH + H+ (R04745, EC 1.1.1.211, 1.1.1.35). Catalysed by 3-hydroxyacyl-CoA dehydrogenase: HADH; enoyl-CoA hydratase / 3-hydroxyacyl-CoA dehydrogenase / 3,2-trans-enoyl-CoA isomerase: EHHADH; enoyl-CoA hydratase / long-chain 3-hydroxyacyl-CoA dehydrogenase: HADHA.
20) 3-Oxooctanoyl-CoA <=> Hexanoyl-CoA + Acetyl-CoA. Hexanoyl-CoA + Acetyl-CoA <=> CoA + 3-Oxooctanoyl-CoA (R04747, EC 2.3.1.16). Catalysed by acetyl-CoA acyltransferase 2: ACAA2; acetyl-CoA acyltransferase: HADHB; acetyl-CoA acyltransferase 1: ACAA1.
21) Hexanoyl-CoA => trans-Hex-2-enoyl-CoA. Hexanoyl-CoA + FAD <=> trans-Hex-2-enoyl-CoA + FADH2 (R04751, EC 1.3.3.6, 1.3.8.1, 1.3.8.5, 1.3.8.7, 1.3.8.8). Catalysed by acyl-CoA oxidase: ACOX3, ACOX1; butyryl-CoA dehydrogenase: ACADS (102031606); acyl-CoA dehydrogenase: ACADM; long-chain-acyl-CoA dehydrogenase: ACADL; short-chain 2-methylacyl-CoA dehydrogenase: ACADSB (102040450).
22) trans-Hex-2-enoyl-CoA <=> (S)-Hydroxyhexanoyl-CoA. (S)-Hydroxyhexanoyl-CoA <=> trans-Hex-2-enoyl-CoA + H2O (R04749, EC 4.2.1.17). Catalysed by enoyl-CoA hydratase: ECHS1; enoyl-CoA hydratase / 3-hydroxyacyl-CoA dehydrogenase / 3,2-trans-enoyl-CoA isomerase: EHHADH; enoyl-CoA hydratase / long-chain 3-hydroxyacyl-CoA dehydrogenase: HADHA.
23) (S)-Hydroxyhexanoyl-CoA <=> 3-Oxohexanoyl-CoA. (S)-Hydroxyhexanoyl-CoA + NAD+ <=> 3-Oxohexanoyl-CoA + NADH + H+ (R04748, EC 1.1.1.211, 1.1.1.35). Catalysed by 3-hydroxyacyl-CoA dehydrogenase: HADH; enoyl-CoA hydratase / 3-hydroxyacyl-CoA dehydrogenase / 3,2-trans-enoyl-CoA isomerase: EHHADH; enoyl-CoA hydratase / long-chain 3-hydroxyacyl-CoA dehydrogenase: HADHA.
24) 3-Oxohexanoyl-CoA <=> Butanoyl-CoA + Acetyl-CoA. Acetyl-CoA + Butanoyl-CoA <=> CoA + 3-Oxohexanoyl-CoA (R01177, EC 2.3.1.16, 2.3.1.9). Catalysed by acetyl-CoA C-acetyltransferase: ACAT2 (102035406), ACAT1 (102043881); acetyl-CoA acyltransferase 2: ACAA2; acetyl-CoA acyltransferase: HADHB; acetyl-CoA acyltransferase 1: ACAA1.
